A KEGG organism pathway
Organism: Acidovorax sp. FHTAMBA (Prokaryotes > Bacteria > Betaproteobacteria > Acidovorax)
The steps and any description are KEGG's general ones. This genome's genes are matched to them by orthology.
Only part of this genome's gene assignments is listed here.

Genes
rpoA (AAFF19_21685): DNA-directed RNA polymerase subunit alpha [K03040; EC 2.7.7.6]
rpoB (AAFF19_03355): DNA-directed RNA polymerase subunit beta [K03043; EC 2.7.7.6]
rpoC (AAFF19_03360): DNA-directed RNA polymerase subunit beta' [K03046; EC 2.7.7.6]
rpoZ (AAFF19_06370): DNA-directed RNA polymerase subunit omega [K03060; EC 2.7.7.6]

Name of this pathway: RNA polymerase - Acidovorax sp. FHTAMBA
KEGG pathway acix03020
Class: Genetic Information Processing > Transcription
